Propanoate metabolism in an organism or community that the file does not name
Subsystem of SRR9206349.asm1 (Gibbons-Lab/2021_microbiome_course_data), a genome-scale metabolic model of an organism or community that the file does not name. It holds 5 reactions and 4 genes.
The model file names no subsystems; reactions are grouped by the subsystem or pathway that their identifiers have in BiGG, VMH, KEGG or MetaCyc, so a group may be only a fragment of its pathway.

reaction | equation | compartment | EC | gene rule | PMID
Acetyl-CoA synthase (propionate) | ATP + CoA + Propionate (n-C3:0) -> AMP + Propanoyl-CoA + Diphosphate | cytosol | 6.2.1.17 | k141_157_193 | -
PACPT_1 | CoA + Propionyladenylate <-> AMP + Propanoyl-CoA | cytosol | - | k141_157_193 | -
Propionyl-CoA carboxylase | ATP + Bicarbonate + Propanoyl-CoA -> ADP + H+ + (S)-Methylmalonyl-CoA + Phosphate | cytosol | 6.4.1.3 | k141_136_17 or k141_145_28 or k141_164_5 | -
APAT_1 | ATP + Propionate (n-C3:0) <-> Propionyladenylate + Diphosphate | cytosol | - | k141_157_193 | -
(S)-Methylmalonate semialdehyde:NAD+ oxidoreductase (CoA-propanoylating) | CoA + (S)-Methylmalonate semialdehyde + NAD+ -> CO2 + NADH + Propanoyl-CoA | cytosol | 1.2.1.27 | - | -